AGORA2 Pseudomonas stutzeri SDM LAC: Nitrogen metabolism
Organism: Pseudomonas stutzeri SDM LAC
10 reactions and 8 genes.
Reactions are grouped by the subsystem they have in other AGORA2 strains.

1. Nitrogen:(NAD) oxidoreductase (N2O-forming), EC 1.7.2.4
   H+ + Nitrous oxide + NADH -> H2O + Nitrogen + NAD+  (cytoplasm)
   Genes: PSTU_RS0107475

2. Cytochrome cd1 nitrite reductase (EC:1.7.2.1)
   Ferricytochrome c + H2O + Nitric oxide <-> Ferrocytochrome C + 2 H+ + Nitrite  (cytoplasm)
   Genes: 1109445.3.1132_43.peg or 1109445.3.1440_45.peg or 1109445.3.1441_47.peg

3. Reduced azurin oxygen oxidoreductase
   H2O + Nitric oxide + Oxidized azurin <-> 2 H+ + Nitrite + Reduced azurin  (cytoplasm)
   Genes: PSTU_RS0105755

4. nitric oxide dioxygenase, EC 1.14.12.17
   NADH + 2 Nitric oxide + 2 O2 -> H+ + NAD+ + 2 Nitrate  (cytoplasm)
   Genes: 1109445.3.3298_87.peg

5. nitrate reductase NADH, EC 1.7.1.1
   H+ + NADH + Nitrate -> H2O + NAD+ + Nitrite  (cytoplasm)
   Genes: 1109445.3.3769_34.peg

6. nitrate reductase NADPH, EC 1.7.1.3
   H+ + NADPH + Nitrate -> H2O + NADP+ + Nitrite  (cytoplasm)
   Genes: 1109445.3.3769_34.peg

7. nitric oxide dioxygenase, EC 1.14.12.17
   NADPH + 2 Nitric oxide + 2 O2 -> H+ + NADP+ + 2 Nitrate  (cytoplasm)
   Genes: 1109445.3.3298_87.peg

8. Ureidoglycolate hydrolase, EC 3.5.3.19
   H2O + 2 H+ + (-)-Ureidoglycolate -> CO2 + glyoxylate + 2 Ammonium  (cytoplasm)
   Genes: PSTU_RS0109315

9. Nitrous-oxide:(acceptor) oxidoreductase (NO-forming), periplasmatic
   Menaquinol 8 [cytoplasm] + 2 Nitric oxide [periplasm] <-> H2O [periplasm] + Menaquinone 8 [cytoplasm] + Nitrous oxide [periplasm]

10. Nitrous-oxide reductase (Menaquinol), periplasmatic
   Menaquinone 8 [cytoplasm] + Nitrous oxide [periplasm] -> H2O [periplasm] + Menaquinol 8 [cytoplasm] + Nitrogen [periplasm]